Pentose and glucuronate interconversions in Asticcacaulis excentricus CB 48
Subsystem of KBase model GCF_000175215.2, a genome-scale metabolic model of Asticcacaulis excentricus CB 48. It holds 7 reactions and 6 genes.
The model file names no subsystems; reactions are grouped by the subsystem or pathway that their identifiers have in BiGG, VMH, KEGG or MetaCyc, so a group may be only a fragment of its pathway.

1. D-xylose:NAD+ 1-oxidoreductase, EC 1.1.1.121, 1.1.1.175
   NAD + Xylose <-> NADH + H+ + D-Xylonolactone  (cytosol)
   Genes: ASTEX_RS09495

2. D-Xylonolactone lactonohydrolase, EC 3.1.1.68
   H2O + D-Xylonolactone -> H+ + D-Xylonate  (cytosol)
   Genes: ASTEX_RS09490

3. D-Xylonate hydro-lyase, EC 4.2.1.82
   D-Xylonate -> H2O + 2-Dehydro-3-deoxy-D-xylonate  (cytosol)
   Genes: ASTEX_RS09485

4. UTP:alpha-D-glucose-1-phosphate uridylyltransferase, EC 2.7.7.9
   UTP + Glucose-1-phosphate <-> PPi + UDP-glucose  (cytosol)
   Genes: ASTEX_RS11405

5. D-Galacturonate aldose-ketose-isomerase, EC 5.3.1.12
   D-Galacturonate <-> D-Tagaturonate  (cytosol)
   Genes: ASTEX_RS02210

6. D-Mannonate:NAD+ 5-oxidoreductase, EC 1.1.1.57
   NAD + D-Mannonate <-> NADH + H+ + D-Fructuronate  (cytosol)
   Genes: ASTEX_RS02225

7. D-glucuronate aldose-ketose-isomerase, EC 5.3.1.12
   Glucuronate <-> D-Fructuronate  (cytosol)
   Genes: ASTEX_RS02210